One subsystem of AGORA2 Escherichia coli P0299917 7, a genome-scale metabolic model of Escherichia coli P0299917 7, version 2.01: 24 reactions and 36 genes.

- Acetaldehyde + CoA + NAD+ ⇌ Acetyl-CoA + H+ + NADH in the cytosol. acetaldehyde dehydrogenase (acetylating) (EC 1.2.1.10), encoded by ECP02999177_RS07240 or ECP02999177_RS13785.
- Acetyl-CoA + Carboxybiotin-carboxyl-carrier protein → Holocarboxylase (biotin covalent bound to Lys residue of apoC) + Malonyl-CoA in the cytosol. Acetyl-CoA:carbon-dioxide ligase (ADP-forming) (EC 6.4.1.2), encoded by ECP02999177_RS00910 and ECP02999177_RS13180.
- Acetyl-CoA + CO2 + Reduced ferredoxin ⇌ CoA + Oxidized ferredoxin + H+ + Pyruvate in the cytosol. Pyruvate-flavodoxin oxidoreductase (EC 1.2.7.-) (EC 1.2.7.1), encoded by ECP02999177_RS07905.
- D-lactate + NAD+ ⇌ H+ + NADH + Pyruvate in the cytosol. D-Lactate Dehydrogenase (EC 1.1.1.28), encoded by ECP02999177_RS07920 or ECP02999177_RS12285.
- CoA + Pyruvate → Acetyl-CoA + Formate in the cytosol. pyruvate formate lyase (EC 2.3.1.54), encoded by (ECP02999177_RS22040 or ECP02999177_RS17480 or ECP02999177_RS04785) or (ECP02999177_RS22045 or ECP02999177_RS05200 or ECP02999177_RS04790).
- Acetyl-CoA + phosphate ⇌ Acetyl phosphate + CoA in the cytosol. phosphotransacetylase (EC 2.3.1.8), encoded by ECP02999177_RS13085.
- Acetate + ATP ⇌ Acetyl phosphate + ADP in the cytosol. acetate kinase (EC 2.7.2.1), encoded by ECP02999177_RS13080 or ECP02999177_RS17485.
- Acetyl phosphate + H2O → Acetate + H+ + phosphate in the cytosol. acylphosphatase (2) (EC 3.6.1.7), encoded by ECP02999177_RS05765.
- Formate + H+ → CO2 + Hydrogen in the cytosol. Formate-hydrogen lyase (EC 1.2.1.2, 1.12.1.2), no gene assigned.
- H2O + Pyruvate + Ubiquinone-8 → Acetate + CO2 + Ubiquinol-8 in the cytosol. pyruvate oxidase (EC 1.2.2.2), encoded by ECP02999177_RS05040.
- CO2 + NADH + Succinyl-CoA → 2-Oxoglutarate + CoA + NAD+ in the cytosol. 2-Oxogluterate synthase (EC 1.2.4.2, 1.8.1.4, 2.3.1.61), encoded by ECP02999177_RS03945 or ECP02999177_RS03950.
- D-Glyceraldehyde + H+ + NADH ⇌ Glycerol + NAD+ in the cytosol. alcohol dehydrogenase (glycerol) (EC 1.1.1.1), encoded by ECP02999177_RS23740 or ECP02999177_RS08665 or ECP02999177_RS30500 or ECP02999177_RS20015 or ECP02999177_RS07240 or ECP02999177_RS29165.
- H2O + (S)-lactaldehyde + NAD+ → 2 H+ + L-lactate + NADH in the cytosol. Lactaldehyde Dehydrogenase (EC 1.2.1.22), encoded by ECP02999177_RS20010 or ECP02999177_RS08070.
- 2 Ferricytochrome c + L-lactate → 2 Ferrocytochrome C + 2 H+ + Pyruvate in the cytosol. L-Lactate dehydrogenase, irreversible, encoded by ECP02999177_RS20130.
- L-lactate + Ubiquinone-8 → Pyruvate + Ubiquinol-8 in the cytosol. L-Lactate dehydrogenase (ubiquinone) (EC 1.1.2.3), encoded by ECP02999177_RS20130.
- L-lactate + Menaquinone 8 → Menaquinol 8 + Pyruvate in the cytosol. L-Lactate dehydrogenase (menaquinone) (EC 1.1.2.3), encoded by ECP02999177_RS20130.
- L-malate + NADP+ → CO2 + NADPH + Pyruvate in the cytosol. Malic Enzyme (NADP) (EC 1.1.1.40), encoded by ECP02999177_RS13825.
- H+ + Oxaloacetate + phosphate ⇌ CO2 + H2O + Phosphoenolpyruvate in the cytosol. phosphoenolpyruvate carboxylase, reversible (EC 4.1.1.31), encoded by ECP02999177_RS22065.
- glycerone + Phosphoenolpyruvate → Dihydroxyacetone phosphate + Pyruvate in the cytosol. Dihydroxyacetone phosphotransferase (EC 2.7.1.121), encoded by ECP02999177_RS07020 or ECP02999177_RS07020 or ECP02999177_RS07020 or ECP02999177_RS07025 or ECP02999177_RS07020 or ECP02999177_RS07030.
- Dihydroxyacetone phosphate → methylglyoxal + phosphate in the cytosol. Methylglyoxal Synthase (EC 4.2.3.3), encoded by ECP02999177_RS05735.
- Reduced glutathione + methylglyoxal → (R)-S-lactoylglutathionate(1-) in the cytosol. Lactoylglutathione Lyase (EC 4.4.1.5), encoded by ECP02999177_RS09610.
- H2O + (R)-S-lactoylglutathionate(1-) → Reduced glutathione + H+ + D-lactate in the cytosol. Hydroxyacylglutathione Hydrolase (EC 3.1.2.6), encoded by ECP02999177_RS03690.
- 2 Ferricytochrome c + D-lactate → 2 Ferrocytochrome C + 2 H+ + Pyruvate in the cytosol. D-Lactate dehydrogenase irreversible (EC 1.1.2.4, 1.1.2.5), encoded by ECP02999177_RS07920 or ECP02999177_RS12285.
- D-lactate + Ubiquinone-8 → Pyruvate + Ubiquinol-8 in the cytosol. D-lactate dehydrogenase (EC 1.1.2.4), encoded by ECP02999177_RS12285 or ECP02999177_RS07920.

Subsystem: Pyruvate metabolism